# Cardiolipin Biosynthesis CL(i-14:0/i-15:0/i-19:0/20:0) (SMP0435311)

Organism: Homo sapiens
Category: Metabolite Pathway / Metabolic

## Description
Cardiolipin (CL) is an important component of the inner mitochondrial membrane where it constitutes about 20% of the total lipid composition. It is essential for the optimal function of numerous enzymes that are involved in mitochondrial energy metabolism (Wikipedia). Cardiolipin biosynthesis occurs mainly in the mitochondria, but there also exists an alternative synthesis route for CDP-diacylglycerol that takes place in the endoplasmic reticulum. This second route may supplement this pathway. All membrane-localized enzymes are coloured dark green in the image. First, dihydroxyacetone phosphate (or glycerone phosphate) from glycolysis is used by the cytosolic enzyme glycerol-3-phosphate dehydrogenase [NAD(+)] to synthesize sn-glycerol 3-phosphate. Second, the mitochondrial outer membrane enzyme glycerol-3-phosphate acyltransferase esterifies an acyl-group to the sn-1 position of sn-glycerol 3-phosphate to form 1-acyl-sn-glycerol 3-phosphate (lysophosphatidic acid or LPA). Third, the enzyme 1-acyl-sn-glycerol-3-phosphate acyltransferase converts LPA into phosphatidic acid (PA or 1,2-diacyl-sn-glycerol 3-phosphate) by esterifying an acyl-group to the sn-2 position of the glycerol backbone. PA is then transferred to the inner mitochondrial membrane to continue cardiolipin synthesis. Fourth, magnesium-dependent phosphatidate cytidylyltransferase catalyzes the conversion of PA into CDP-diacylglycerol. Fifth, CDP-diacylglycerol--glycerol-3-phosphate 3-phosphatidyltransferase synthesizes phosphatidylglycerophosphate (PGP). Sixth, phosphatidylglycerophosphatase and protein-tyrosine phosphatase dephosphorylates PGP to form phosphatidylglycerol (PG). Last, cardiolipin synthase catalyzes the synthesis of cardiolipin by transferring a phosphatidyl group from a second CDP-diacylglycerol to PG. It requires a divalent metal cation cofactor.

## References
PMID 16678169, PMID 21173190, PMID 22409430, PMID 16460752, PMID 24549054, PMID 7772607, PMID 14702039, PMID 17974005